A KEGG organism pathway
Organism: Vigna unguiculata (cowpea) (Eukaryotes > Plants > Eudicots > Pea family) (part 3 of 6)
The steps and any description are KEGG's general ones. This genome's genes are matched to them by orthology.

[Reaction sequence 29]
4) Antheraxanthin <=> Violaxanthin. Antheraxanthin + 2 Reduced ferredoxin + 2 H+ + Oxygen <=> Violaxanthin + 2 Oxidized ferredoxin + H2O (R06947, EC 1.14.15.21). Catalysed by zeaxanthin epoxidase: 114170043, 114173829, 114178865.

[Reaction sequence 30]
1) Lycopene <=> gamma-Carotene (R05341, EC 5.5.1.19). Catalysed by lycopene beta-cyclase: LYC.
2) gamma-Carotene <=> beta-Carotene (R03824, EC 5.5.1.19). Catalysed by lycopene beta-cyclase: LYC.
3) beta-Carotene <=> beta-Cryptoxanthin. beta-Carotene + 2 Reduced ferredoxin + H+ + Oxygen <=> beta-Cryptoxanthin + 2 Oxidized ferredoxin + H2O (R07558, EC 1.14.15.24, 1.14.-.-). Catalysed by beta-carotene 3-hydroxylase: 114180998, 114189940; beta-ring hydroxylase: CYP97A3.
4) beta-Cryptoxanthin <=> Zeaxanthin. beta-Cryptoxanthin + 2 Reduced ferredoxin + H+ + Oxygen <=> Zeaxanthin + 2 Oxidized ferredoxin + H2O (R07559, EC 1.14.15.24, 1.14.-.-). Catalysed by beta-carotene 3-hydroxylase: 114180998, 114189940; beta-ring hydroxylase: CYP97A3.

[Reaction sequence 31]
1) L-Methionine <=> S-Adenosyl-L-methionine. Orthophosphate + Diphosphate + S-Adenosyl-L-methionine <=> ATP + L-Methionine + H2O (R00177, EC 2.5.1.6). Catalysed by S-adenosylmethionine synthetase: 114163714, 114175732, 114176042, 114177421, 114179098, 114179423, MAT3 (114190263), 114192149, 114192426.
2) S-Adenosyl-L-methionine <=> 1-Aminocyclopropane-1-carboxylate. S-Adenosyl-L-methionine <=> 1-Aminocyclopropane-1-carboxylate + 5'-Methylthioadenosine (R00179, EC 4.4.1.14). Catalysed by 1-aminocyclopropane-1-carboxylate synthase: 114162708, ACS5 (114173267), 114179207, 114179415, 114179446; 1-aminocyclopropane-1-carboxylate synthase 1/2/6: 114167484, 114173246, ACS6 (114178008), 114184021.
3) 1-Aminocyclopropane-1-carboxylate <=> Ethylene. 1-Aminocyclopropane-1-carboxylate + Ascorbate + Oxygen <=> Ethylene + Cyanide ion + Dehydroascorbate + CO2 + 2 H2O (R07214, EC 1.14.17.4). Catalysed by aminocyclopropanecarboxylate oxidase: 114163926, 114176120, 114179148, 114179298, 114181211, 114187947, EFE (114193022), 114193537, 114195675.

[Reaction sequence 32]
1) Dimethylallyl diphosphate + Isopentenyl diphosphate <=> Geranyl diphosphate. Dimethylallyl diphosphate + Isopentenyl diphosphate <=> Diphosphate + Geranyl diphosphate (R01658, EC 2.5.1.1). Catalysed by farnesyl diphosphate synthase: 114186764; geranylgeranyl diphosphate synthase, type II: 114173016, GGR (114178724), 114179227, 114193828; geranyl diphosphate synthase: GPS1 (114179375).
2) Geranyl diphosphate + Isopentenyl diphosphate <=> trans,trans-Farnesyl diphosphate. Geranyl diphosphate + Isopentenyl diphosphate <=> Diphosphate + trans,trans-Farnesyl diphosphate (R02003, EC 2.5.1.10). Catalysed by farnesyl diphosphate synthase: 114186764; geranylgeranyl diphosphate synthase, type II: 114173016, GGR, 114179227, 114193828.
3) trans,trans-Farnesyl diphosphate + Isopentenyl diphosphate <=> Geranylgeranyl diphosphate. trans,trans-Farnesyl diphosphate + Isopentenyl diphosphate <=> Diphosphate + Geranylgeranyl diphosphate (R02061, EC 2.5.1.29). Catalysed by geranylgeranyl diphosphate synthase, type II: 114173016, GGR, 114179227, 114193828.

[Reaction sequence 33]
1) Chorismate <=> Prephenate (R01715, EC 5.4.99.5). Catalysed by chorismate mutase: 114164705, CM3 (114174195), CM1 (114180952), 114193331, 114193667.
2) Prephenate <=> L-Arogenate. Oxaloacetate + L-Arogenate <=> L-Aspartate + Prephenate (R01731, EC 2.6.1.78). Catalysed by bifunctional aspartate aminotransferase and glutamate/aspartate-prephenate aminotransferase: 114179800, 114194136, 114194144.
3) L-Arogenate <=> L-Tyrosine. L-Arogenate + NADP+ <=> L-Tyrosine + CO2 + NADPH + H+ (R00733, EC 1.3.1.78). Catalysed by arogenate dehydrogenase (NADP+), plant: 114179044, 114179214.

[Reaction sequence 34]
1) Naringenin <=> Dihydrokaempferol. Naringenin + 2-Oxoglutarate + Oxygen <=> Dihydrokaempferol + Succinate + CO2 (R02444, EC 1.14.11.9). Catalysed by naringenin 3-dioxygenase: F3H (114179503).
2) Dihydrokaempferol <=> cis-3,4-Leucopelargonidin. cis-3,4-Leucopelargonidin + NADP+ <=> Dihydrokaempferol + NADPH + H+ (R03123, EC 1.1.1.219). Catalysed by bifunctional dihydroflavonol 4-reductase/flavanone 4-reductase: 114191920, 114193233, 114193234, 114193708.
3) cis-3,4-Leucopelargonidin <=> Pelargonidin. cis-3,4-Leucopelargonidin + 2-Oxoglutarate + Oxygen <=> Pelargonidin + Succinate + CO2 + 2 H2O (R04276, EC 1.14.20.4). Catalysed by anthocyanidin synthase: LDOX (114173327).

[Reaction sequence 35]
1) L-Serine <=> O-Acetyl-L-serine. L-Serine + Acetyl-CoA <=> O-Acetyl-L-serine + CoA (R00586, EC 2.3.1.30). Catalysed by serine O-acetyltransferase: SERAT1;1 (114167618), 114172263, 114175767, 114188732, 114193175.
2) O-Acetyl-L-serine + Hydrogen sulfide <=> L-Cysteine. O-Acetyl-L-serine + Hydrogen sulfide <=> L-Cysteine + Acetate (R00897, EC 2.5.1.47). Catalysed by cysteine synthase: 114174680, 114178071, 114186530, 114189768, 114189807, 114192733, 114194358; L-3-cyanoalanine synthase/ cysteine synthase: CYSC1 (114186237).

[Reaction sequence 36]
1) p-Coumaroyl-CoA <=> Isoliquiritigenin. p-Coumaroyl-CoA + 3 Malonyl-CoA + NADPH + H+ <=> Isoliquiritigenin + 4 CoA + 3 CO2 + NADP+ + H2O (R06568, EC 2.3.1.170). Catalysed by chalcone synthase: 114164804, 114168795, 114168796, 114169233, 114170449, 114173395, CHS, 114173397, 114173398, 114173399, 114173400, 114173536, 114175142, 114187056, 114187259, 114190241, 114195889; chalcone reductase: 114162156, 114163850, 114164472, 114185986, 114189600, 114193203, 114193329.
2) Isoliquiritigenin <=> Liquiritigenin (R06556, EC 5.5.1.6). Catalysed by chalcone isomerase: CHIL, 114189846, 114190515, 114192130.

[Reaction sequence 37]
1) Homogentisate + all-trans-Nonaprenyl diphosphate <=> 2-Methyl-6-solanyl-1,4-benzoquinol. Homogentisate + all-trans-Nonaprenyl diphosphate <=> 2-Methyl-6-solanyl-1,4-benzoquinol + Diphosphate + CO2 (R08782, EC 2.5.1.117). Catalysed by homogentisate solanesyltransferase: 114189752.
2) 2-Methyl-6-solanyl-1,4-benzoquinol <=> Plastoquinol-9. S-Adenosyl-L-methionine + 2-Methyl-6-solanyl-1,4-benzoquinol <=> S-Adenosyl-L-homocysteine + Plastoquinol-9 (R10709, EC 2.1.1.295). Catalysed by MPBQ/MSBQ methyltransferase: 114190003, APG1.

[Reaction sequence 38 (genes listed for only part of it)]
1) L-Glutamyl-tRNA(Glu) <=> (S)-4-Amino-5-oxopentanoate. Reaction R04109 (114163844, 114179664, 114193186), as in step 2 of reaction sequence 9.
2) (S)-4-Amino-5-oxopentanoate <=> 5-Aminolevulinate. Reaction R02272 (114163081), as in step 3 of reaction sequence 9.
3) 5-Aminolevulinate <=> Porphobilinogen. Reaction R00036 (114163353), as in step 4 of reaction sequence 9.
4) Porphobilinogen <=> Hydroxymethylbilane. Reaction R00084 (114168924, 114174697), as in step 5 of reaction sequence 9.
5) Hydroxymethylbilane <=> Uroporphyrinogen III. Reaction R03165 (HEMD), as in step 6 of reaction sequence 9.
6) Uroporphyrinogen III <=> Precorrin 2. 2 S-Adenosyl-L-methionine + Uroporphyrinogen III <=> 2 S-Adenosyl-L-homocysteine + Precorrin 2 (R03194, EC 2.1.1.107). Catalysed by uroporphyrin-III C-methyltransferase: UPM1 (114192978).
7) Precorrin 2 <=> Sirohydrochlorin. Reaction R03947. No gene is listed for this step.
8) Sirohydrochlorin <=> Siroheme. Siroheme + 2 H+ <=> Fe2+ + Sirohydrochlorin (R02864, EC 4.99.1.4). Catalysed by sirohydrochlorin ferrochelatase: SIRB (114182686).

[Reaction sequence 39 (genes listed for only part of it)]
1) Ammonia <=> L-Glutamine. ATP + L-Glutamate + Ammonia <=> ADP + Orthophosphate + L-Glutamine (R00253, EC 6.3.1.2). Catalysed by glutamine synthetase: 114182086, 114185122, GS2 (114188231), 114193009, 114193356.
2) L-Glutamine <=> Carbamoyl phosphate. 2 ATP + L-Glutamine + HCO3- + H2O <=> 2 ADP + Orthophosphate + L-Glutamate + Carbamoyl phosphate (R00575, EC 6.3.5.5). Catalysed by carbamoyl-phosphate synthase large subunit: CARB (114183397); carbamoyl-phosphate synthase small subunit: 114178352, 114188512, 114191400, 114195887.
3) Carbamoyl phosphate <=> L-Citrulline. Carbamoyl phosphate + L-Ornithine <=> Orthophosphate + L-Citrulline (R01398, EC 2.1.3.3). Catalysed by ornithine carbamoyltransferase: OTC (114195980).
4) L-Citrulline <=> N-(L-Arginino)succinate. ATP + L-Citrulline + L-Aspartate <=> AMP + Diphosphate + N-(L-Arginino)succinate (R01954, EC 6.3.4.5). Catalysed by argininosuccinate synthase: 114179385.
5) N-(L-Arginino)succinate <=> L-Arginine. N-(L-Arginino)succinate <=> Fumarate + L-Arginine (R01086, EC 4.3.2.1). Catalysed by argininosuccinate lyase: 114164300.
6) L-Arginine <=> CO2 + Ammonia. Reaction R13308. No gene is listed for this step.

[Reaction sequence 40 (genes listed for only part of it)]
1) L-Valine <=> 3-Methyl-2-oxobutanoic acid. Reaction R01214 (114164385, ATBCAT-5, 114178551, 114179512, 114179851), as in step 5 of reaction sequence 7.
2) 3-Methyl-2-oxobutanoic acid <=> 2-Dehydropantoate. 5,10-Methylenetetrahydrofolate + 3-Methyl-2-oxobutanoic acid + H2O <=> Tetrahydrofolate + 2-Dehydropantoate (R01226, EC 2.1.2.11). Catalysed by 3-methyl-2-oxobutanoate hydroxymethyltransferase: 114166123.
3) 2-Dehydropantoate <=> (R)-Pantoate. Reaction R02472. No gene is listed for this step.
4) New starting compound: L-Aspartate <=> beta-Alanine. L-Aspartate <=> beta-Alanine + CO2 (R00489, EC 4.1.1.15). Catalysed by glutamate decarboxylase: 114176337, 114176679, 114177373, 114179123, 114182353, 114182739, 114188225, 114193568.
5) (R)-Pantoate + beta-Alanine <=> Pantothenate. ATP + (R)-Pantoate + beta-Alanine <=> AMP + Diphosphate + Pantothenate (R02473, EC 6.3.2.1). Catalysed by pantoate--beta-alanine ligase: 114183426, 114191758.

[Reaction sequence 41 (genes listed for only part of it)]
1) D-Glucose 1-phosphate <=> ADP-glucose. ATP + D-Glucose 1-phosphate <=> Diphosphate + ADP-glucose (R00948, EC 2.7.7.27). Catalysed by glucose-1-phosphate adenylyltransferase: APL2 (114163013), 114164408, 114170540, APL1 (114178485), 114180408, 114194211, ADG1 (114194475).
2) ADP-glucose <=> Amylose. ADP-glucose + Amylose <=> ADP + Amylose (R02421, EC 2.4.1.21, 2.4.1.242). Catalysed by starch synthase: SS1 (114164096), 114167654, SS4 (114178666), 114179964, 114181914, 114185453, 114186831; granule-bound starch synthase: 114167381, 114192393.
3) Amylose <=> Starch (R02110, EC 2.4.1.18). Catalysed by 1,4-alpha-glucan branching enzyme: 114163090, 114182615, EMB2729 (114188992).
4) Starch <=> Maltodextrin. Starch + n H2O <=> (n+1) Maltodextrin (R11261, EC 3.2.1.68). Catalysed by isoamylase: ISA3 (114162289), ISA1 (114179039), DBE1 (114193488).
5) Maltodextrin <=> 1-alpha-D-[(1->4)-alpha-D-Glucosyl](n-1)-alpha-D-glucopyranoside. Reaction R01824. No gene is listed for this step.
6) 1-alpha-D-[(1->4)-alpha-D-Glucosyl](n-1)-alpha-D-glucopyranoside <=> alpha,alpha-Trehalose. Reaction R11256. No gene is listed for this step.

[Reaction sequence 42 (genes listed for only part of it)]
1) L-Methionine <=> S-Adenosyl-L-methionine. Reaction R00177 (114163714, 114175732, 114176042, 114177421, 114179098, 114179423, MAT3, 114192149, 114192426), as in step 1 of reaction sequence 31.
2) S-Adenosyl-L-methionine <=> Nicotianamine. 3 S-Adenosyl-L-methionine <=> 3 5'-Methylthioadenosine + Nicotianamine (R00075, EC 2.5.1.43). Catalysed by nicotianamine synthase: NAS4 (114186325), 114187489, 114194913.
3) Nicotianamine <=> 3''-Deamino-3''-oxonicotianamine. Reaction R07277. No gene is listed for this step.
4) 3''-Deamino-3''-oxonicotianamine <=> 2'-Deoxymugineic acid. 2'-Deoxymugineic acid + NAD+ <=> 3''-Deamino-3''-oxonicotianamine + NADH + H+ (R07141, EC 1.1.1.285). Catalysed by 3''-deamino-3''-oxonicotianamine reductase: 114181936, 114181937, 114181938, 114181939. Alternatively: 2'-Deoxymugineic acid + NADP+ <=> 3''-Deamino-3''-oxonicotianamine + NADPH + H+ (R07142, EC 1.1.1.285). Catalysed by 3''-deamino-3''-oxonicotianamine reductase: 114181936, 114181937, 114181938, 114181939.
5) 2'-Deoxymugineic acid <=> Mugineic acid. Reaction R07185. No gene is listed for this step.
6) Mugineic acid <=> 3-Epihydroxymugineic acid. Reaction R07186. No gene is listed for this step.
7) From the product of step 4: 2'-Deoxymugineic acid <=> 3-Epihydroxy-2'-deoxymugineic acid. Reaction R07187. No gene is listed for this step.
8) 3-Epihydroxy-2'-deoxymugineic acid <=> 3-Epihydroxymugineic acid. Reaction R12826. No gene is listed for this step.

[Reaction sequence 43]
1) Chorismate <=> Prephenate. Reaction R01715 (114164705, CM3, CM1, 114193331, 114193667), as in step 1 of reaction sequence 33.
2) Prephenate <=> Phenylpyruvate. Prephenate <=> Phenylpyruvate + H2O + CO2 (R01373, EC 4.2.1.51, 4.2.1.91). Catalysed by arogenate/prephenate dehydratase: 114168400, 114169918, ADT1 (114179169), 114183036, 114185572, 114188600, 114188601.
3) Phenylpyruvate <=> L-Phenylalanine. L-Phenylalanine + 2-Oxoglutarate <=> Phenylpyruvate + L-Glutamate (R00694, EC 2.6.1.1, 2.6.1.5, 2.6.1.9). Catalysed by aspartate aminotransferase, chloroplastic: ASP5 (114194117); tyrosine aminotransferase: TAT7 (114170080), 114185646; histidinol-phosphate aminotransferase: 114182268; aspartate aminotransferase, cytoplasmic: ASP3 (114164074); aspartate aminotransferase, mitochondrial: 114166511, ASP1 (114168543); bifunctional aspartate aminotransferase and glutamate/aspartate-prephenate aminotransferase: 114179800, 114194136, 114194144.

[Reaction sequence 44 (genes listed for only part of it)]
1) L-Tryptophan <=> Tryptamine. L-Tryptophan <=> Tryptamine + CO2 (R00685, EC 4.1.1.105, 4.1.1.28). Catalysed by aromatic-L-amino-acid/L-tryptophan decarboxylase: AAS (114175106), 114187638.
2) Tryptamine <=> Serotonin. Reaction R12659. No gene is listed for this step.
3) Serotonin <=> N-Acetylserotonin. Acetyl-CoA + Serotonin <=> CoA + N-Acetylserotonin (R02911, EC 2.3.1.87). Catalysed by aralkylamine N-acetyltransferase: NSI (114183845), 114187217.
4) N-Acetylserotonin <=> Melatonin. S-Adenosyl-L-methionine + N-Acetylserotonin <=> S-Adenosyl-L-homocysteine + Melatonin (R03130, EC 2.1.1.4). Catalysed by caffeic acid 3-O-methyltransferase / acetylserotonin O-methyltransferase / flavone 3'-O-methyltransferase: 114162415, 114162417, OMT1, 114166549, 114167305, 114193513; acetylserotonin O-methyltransferase, plant: 114169886, 114187033, 114193111.

[Further reactions]
trans,trans-Farnesyl diphosphate <=> Presqualene diphosphate. 2 trans,trans-Farnesyl diphosphate <=> Diphosphate + Presqualene diphosphate (R00702, EC 2.5.1.21). Catalysed by farnesyl-diphosphate farnesyltransferase: 114169582.
Presqualene diphosphate <=> Squalene. Presqualene diphosphate + NADPH + H+ <=> Diphosphate + Squalene + NADP+ (R02872, EC 2.5.1.21). Catalysed by farnesyl-diphosphate farnesyltransferase: 114169582.
Squalene <=> (S)-2,3-Epoxysqualene. Squalene + Oxygen + [Reduced NADPH---hemoprotein reductase] <=> (S)-2,3-Epoxysqualene + [Oxidized NADPH---hemoprotein reductase] + H2O (R02874, EC 1.14.14.17). Catalysed by squalene monooxygenase: 114164844, 114175615, 114188185, 114188948, 114194766.
Lanosterol <=> 4,4-Dimethyl-5alpha-cholesta-8,14,24-trien-3beta-ol. Lanosterol + 3 [Reduced NADPH---hemoprotein reductase] + 3 Oxygen <=> 4,4-Dimethyl-5alpha-cholesta-8,14,24-trien-3beta-ol + Formate + 3 [Oxidized NADPH---hemoprotein reductase] + 4 H2O (R05640, EC 1.14.14.154). Catalysed by sterol 14alpha-demethylase: CYP51G1.
4,4-Dimethyl-5alpha-cholesta-8,14,24-trien-3beta-ol <=> 14-Demethyllanosterol. 14-Demethyllanosterol + NADP+ <=> 4,4-Dimethyl-5alpha-cholesta-8,14,24-trien-3beta-ol + NADPH + H+ (R05639, EC 1.3.1.70). Catalysed by Delta14-sterol reductase: FK.
Zymosterol <=> Fecosterol. S-Adenosyl-L-methionine + Zymosterol <=> S-Adenosyl-L-homocysteine + Fecosterol (R04427, EC 2.1.1.41). Catalysed by sterol 24-C-methyltransferase: SMT1.
Vindoline + Catharanthine <=> 3',4'-Anhydrovinblastine (R05858). Catalysed by peroxidase PRX1: 114180365, 114181380, 114181433, 114189675, 114189824.
Isopentenyl phosphate <=> Isopentenyl diphosphate. ATP + Isopentenyl phosphate <=> ADP + Isopentenyl diphosphate (R10093, EC 2.7.4.26). Catalysed by isopentenyl phosphate kinase: 114169739.
(S)-2,3-Epoxysqualene <=> beta-Amyrin (R06469, EC 5.4.99.39). Catalysed by beta-amyrin synthase: 114167020.
beta-Amyrin <=> Oleanolic acid. beta-Amyrin + 3 Oxygen + 3 [Reduced NADPH---hemoprotein reductase] <=> Oleanolic acid + 3 [Oxidized NADPH---hemoprotein reductase] + 4 H2O (R10924, EC 1.14.14.126). Catalysed by beta-amyrin 28-monooxygenase: 114176393, 114183790.
(+)-Pinoresinol <=> Lariciresinol. Lariciresinol + NADP+ <=> (+)-Pinoresinol + NADPH + H+ (R10225, EC 1.23.1.1). Catalysed by pinoresinol/lariciresinol reductase: 114173139, 114173523, 114175607.
Lariciresinol <=> Secoisolariciresinol. Secoisolariciresinol + NADP+ <=> Lariciresinol + NADPH + H+ (R10226, EC 1.23.1.2). Catalysed by pinoresinol/lariciresinol reductase: 114173139, 114173523, 114175607.
4-Hydroxybenzoate + all-trans-Polyprenyl diphosphate <=> 4-Hydroxy-3-polyprenylbenzoate. all-trans-Polyprenyl diphosphate + 4-Hydroxybenzoate <=> 4-Hydroxy-3-polyprenylbenzoate + Diphosphate (R05000, EC 2.5.1.39). Catalysed by 4-hydroxybenzoate polyprenyltransferase: PPT1 (114183419).
2-Methoxy-6-all-trans-polyprenyl-1,4-benzoquinol <=> 5-Methoxy-2-methyl-3-(all-trans-polyprenyl)benzene-1,4-diol. S-Adenosyl-L-methionine + 2-Methoxy-6-all-trans-polyprenyl-1,4-benzoquinol <=> S-Adenosyl-L-homocysteine + 5-Methoxy-2-methyl-3-(all-trans-polyprenyl)benzene-1,4-diol (R09737, EC 2.1.1.201). Catalysed by 2-methoxy-6-polyprenyl-1,4-benzoquinol methylase: 114166136.
3,4-Dihydroxy-L-phenylalanine <=> 4,5-seco-Dopa. 3,4-Dihydroxy-L-phenylalanine + Oxygen <=> 4,5-seco-Dopa (R08836, EC 1.13.11.-). Catalysed by 4,5-DOPA dioxygenase extradiol: 114180394, 114180395, 114181141.
Indoleglycerol phosphate <=> Indole. Indoleglycerol phosphate <=> Indole + D-Glyceraldehyde 3-phosphate (R02340, EC 4.2.1.20). Catalysed by tryptophan synthase alpha chain: 114181110; tryptophan synthase beta chain: 114171220, 114174358, 114174653, TSB2, 114188187; tryptophan synthase beta chain: TSBTYPE2.
Canthaxanthin <=> Phoenicoxanthin. Canthaxanthin + 2 Reduced ferredoxin + H+ + Oxygen <=> Phoenicoxanthin + 2 Oxidized ferredoxin + H2O (R07568, EC 1.14.15.24). Catalysed by beta-carotene 3-hydroxylase: 114180998, 114189940.
Phoenicoxanthin <=> Astaxanthin. Phoenicoxanthin + 2 Reduced ferredoxin + H+ + Oxygen <=> Astaxanthin + 2 Oxidized ferredoxin + H2O (R07572, EC 1.14.15.24). Catalysed by beta-carotene 3-hydroxylase: 114180998, 114189940.
L-Arogenate <=> L-Phenylalanine. L-Arogenate <=> L-Phenylalanine + H2O + CO2 (R00691, EC 4.2.1.51, 4.2.1.91). Catalysed by arogenate/prephenate dehydratase: 114168400, 114169918, ADT1, 114183036, 114185572, 114188600, 114188601.
L-Glutamate + L-Cysteine => gamma-L-Glutamyl-L-cysteine. ATP + L-Glutamate + L-Cysteine <=> ADP + Orthophosphate + gamma-L-Glutamyl-L-cysteine (R00894, EC 6.3.2.2). Catalysed by glutamate---cysteine ligase: 114173153, 114178261.
(S)-2,3-Epoxysqualene <=> Lupeol (R06466, EC 5.4.99.41). Catalysed by lupeol synthase: 114178348, 114181519.
beta-Sitosterol <=> Stigmasterol. beta-Sitosterol + NADPH + H+ + Oxygen <=> Stigmasterol + NADP+ + 2 H2O (R07489, EC 1.14.19.41). Catalysed by sterol 22-desaturase: 114188144.
24-Methylenecholesterol <=> 24-epi-Campesterol. 24-Methylenecholesterol + NADPH + H+ <=> 24-epi-Campesterol + NADP+ (R11096, EC 1.3.1.-). Catalysed by Delta24-sterol reductase: DWF1.
24-epi-Campesterol <=> Brassicasterol. 24-epi-Campesterol + NADPH + H+ + Oxygen <=> Brassicasterol + NADP+ + 2 H2O (R11097, EC 1.14.19.41). Catalysed by sterol 22-desaturase: 114188144.
Campest-4-en-3-one <=> 5alpha-Campestan-3-one. Campest-4-en-3-one + NADPH + H+ <=> 5alpha-Campestan-3-one + NADP+ (R07429, EC 1.3.1.22). Catalysed by steroid 5-alpha-reductase: DET2.
Campestanol <=> 6-Deoxocathasterone. Campestanol + Oxygen + [Reduced NADPH---hemoprotein reductase] <=> 6-Deoxocathasterone + [Oxidized NADPH---hemoprotein reductase] + H2O (R07454, EC 1.14.14.178). Catalysed by steroid 22S-hydroxylase: DWF4, 114179641.
6-Deoxocathasterone <=> 6-Deoxoteasterone. 6-Deoxocathasterone + Oxygen <=> 6-Deoxoteasterone + H2O (R07448, EC 1.14.-.-). Catalysed by 3-epi-6-deoxocathasterone 23-monooxygenase: ROT3, 114179716; 3-epi-6-deoxocathasterone 23-monooxygenase: CYP90D1.
6-Deoxoteasterone <=> 3-Dehydro-6-deoxoteasterone. 6-Deoxoteasterone + [Reduced NADPH---hemoprotein reductase] + Oxygen <=> 3-Dehydro-6-deoxoteasterone + [Oxidized NADPH---hemoprotein reductase] + 2 H2O (R12965, EC 1.14.19.79). Catalysed by 3beta,22alpha-dihydroxysteroid 3-dehydrogenase: 114162864, 114193700.
6-Oxocampestanol <=> Cathasterone. 6-Oxocampestanol + Oxygen + NADPH <=> Cathasterone + NADP+ + H2O (R07430, EC 1.14.13.-). Catalysed by steroid 22S-hydroxylase: DWF4, 114179641.
Cathasterone <=> Teasterone. Cathasterone + Oxygen + Reduced acceptor <=> Teasterone + H2O + Acceptor (R07431, EC 1.14.-.-). Catalysed by 3-epi-6-deoxocathasterone 23-monooxygenase: ROT3, 114179716; 3-epi-6-deoxocathasterone 23-monooxygenase: CYP90D1.
Typhasterol <=> Castasterone. Typhasterol + NADPH + H+ + Oxygen <=> Castasterone + NADP+ + H2O (R07470, EC 1.14.-.-). Catalysed by typhasterol/6-deoxotyphasterol 2alpha-hydroxylase: 114166699.
trans,trans-Farnesyl diphosphate <=> ditrans,polycis-Polyprenyl diphosphate. trans,trans-Farnesyl diphosphate + n Isopentenyl diphosphate <=> ditrans,polycis-Polyprenyl diphosphate + n Diphosphate (R05556, EC 2.5.1.87). Catalysed by ditrans,polycis-polyprenyl diphosphate synthase: LEW1 (114164077), CPT1 (114178121), 114178393, 114193614, 114194098.
trans,trans-Farnesyl diphosphate <=> alpha-Farnesene. trans,trans-Farnesyl diphosphate <=> alpha-Farnesene + Diphosphate (R08696, EC 4.2.3.46). Catalysed by alpha-farnesene synthase: 114170633.
trans,trans-Farnesyl diphosphate <=> S-Farnesyl protein. trans,trans-Farnesyl diphosphate + Protein-cysteine <=> S-Farnesyl protein + Diphosphate (R09844, EC 2.5.1.58). Catalysed by protein farnesyltransferase subunit beta: ERA1 (114182673); protein farnesyltransferase/geranylgeranyltransferase type-1 subunit alpha: FTA (114186023).
S-Farnesyl protein <=> Protein C-terminal S-farnesyl-L-cysteine. S-Farnesyl protein + H2O <=> Protein C-terminal S-farnesyl-L-cysteine + Peptide (R09845, EC 3.4.24.84). Catalysed by STE24 endopeptidase: ATSTE24 (114185386); intramembrane prenyl-peptidase: FACE2 (114192432).
Protein C-terminal S-farnesyl-L-cysteine <=> Protein C-terminal S-farnesyl-L-cysteine methyl ester. S-Adenosyl-L-methionine + Protein C-terminal S-farnesyl-L-cysteine <=> S-Adenosyl-L-homocysteine + Protein C-terminal S-farnesyl-L-cysteine methyl ester (R04496, EC 2.1.1.100). Catalysed by protein-S-isoprenylcysteine O-methyltransferase: 114181981.
Farnesylcysteine <=> 2-trans,6-trans-Farnesal. Farnesylcysteine + Oxygen + H2O <=> 2-trans,6-trans-Farnesal + L-Cysteine + Hydrogen peroxide (R09562, EC 1.8.3.5, 1.8.3.6). Catalysed by prenylcysteine oxidase / farnesylcysteine lyase: FCLY (114164811).
Protein C-terminal S-farnesyl-L-cysteine <=> Protein C-terminal S-farnesyl-L-cysteine methyl ester. Protein C-terminal S-farnesyl-L-cysteine + Methanol <=> Protein C-terminal S-farnesyl-L-cysteine methyl ester + H2O (R09846, EC 3.1.1.-). Catalysed by prenylcysteine alpha-carboxyl methylesterase: 114179932, ICME-LIKE2 (114182693).
Lanosterol <=> 4,4-Dimethyl-5alpha-cholesta-8,14,24-trien-3beta-ol. Lanosterol + 6 Reduced ferredoxin + 6 H+ + 3 Oxygen <=> 4,4-Dimethyl-5alpha-cholesta-8,14,24-trien-3beta-ol + Formate + 6 Oxidized ferredoxin + 4 H2O (R12323, EC 1.14.15.36). Catalysed by sterol 14alpha-demethylase: CYP51G1.
Zymosterol <=> 5alpha-Cholest-8-en-3beta-ol. Zymosterol + NADPH + H+ <=> 5alpha-Cholest-8-en-3beta-ol + NADP+ (R07498, EC 1.3.1.72). Catalysed by Delta24-sterol reductase: DWF1.
Acyl-carrier protein + Malonyl-CoA <=> Malonyl-[acyl-carrier protein]. Malonyl-CoA + Acyl-carrier protein <=> CoA + Malonyl-[acyl-carrier protein] (R01626, EC 2.3.1.39). Catalysed by [acyl-carrier-protein] S-malonyltransferase: EMB3147 (114188759).
Acetyl-CoA + Oxaloacetate <=> Citrate. ATP + Citrate + CoA <=> ADP + Orthophosphate + Acetyl-CoA + Oxaloacetate (R00352, EC 2.3.3.8). Catalysed by ATP citrate (pro-S)-lyase: 114164049, 114174118, 114175654, 114187468, 114188120, ACLA-3 (114193523).
Acetyl-CoA <=> Malonyl-CoA. ATP + Acetyl-CoA + HCO3- <=> ADP + Orthophosphate + Malonyl-CoA (R00742, EC 6.4.1.2). Catalysed by acetyl-CoA carboxylase, biotin carboxylase subunit: CAC2 (114176695); acetyl-CoA carboxylase carboxyl transferase subunit alpha: CAC3 (114184874); acetyl-CoA carboxylase carboxyl transferase subunit beta: accD (13080434); acetyl-CoA carboxylase biotin carboxyl carrier protein: 114180378, 114180965, 114181144, CAC1 (114185296); acetyl-CoA carboxylase / biotin carboxylase 1: 114162879.
Acetaldehyde <=> Acetate. Acetaldehyde + NAD+ + H2O <=> Acetate + NADH + H+ (R00710, EC 1.2.1.3). Catalysed by aldehyde dehydrogenase (NAD+): 114162343, 114168619, 114173144, ALDH3F1 (114177158), 114178474, 114179110, 114179122, 114181107, 114184247, ALDH3H1 (114194483); aldehyde dehydrogenase family 7 member A1: ALDH7B4 (114163305).
Acetate <=> Acetyl-CoA. ATP + Acetate + CoA <=> AMP + Diphosphate + Acetyl-CoA (R00235, EC 6.2.1.1). Catalysed by acetyl-CoA synthetase: ACS (114184273); acetate/butyrate---CoA ligase: 114178007, 114186597.
Propanoyl-CoA + Acetyl-CoA <=> 2-Methylacetoacetyl-CoA. Propanoyl-CoA + Acetyl-CoA <=> CoA + 2-Methylacetoacetyl-CoA (R00927, EC 2.3.1.16). Catalysed by acetyl-CoA acyltransferase 1: 114166224, PKT4.
cis-beta-D-Glucosyl-2-hydroxycinnamate <=> cis-2-Hydroxycinnamate. cis-beta-D-Glucosyl-2-hydroxycinnamate + H2O <=> cis-2-Hydroxycinnamate + D-Glucose (R04998, EC 3.2.1.21). Catalysed by beta-glucosidase: 114167394, 114167402, 114168522, 114168754, 114169017, 114169305, 114169306, 114169307, 114169674, 114169675, 114169676, 114169827, 114170741, 114170742, BGLU40 (114174240), 114176483, 114183009, 114183527, 114183686, 114183693, 114183758, 114183780, 114183825, 114184117, 114184779, BGLU42 (114185162), 114185417, 114185651, 114185962, 114185963, 114186170; beta-glucosidase: 114170556, 114178376, 114182416, 114182651, 114188662, 114188692, 114191968, 114193017, 114193047, 114195897; beta-glucosidase: 114175584, 114176097, 114182410, 114186318, 114186319, 114186321, 114187951, 114189212.
trans-Cinnamate <=> Cinnamoyl-CoA. ATP + trans-Cinnamate + CoA <=> AMP + Diphosphate + Cinnamoyl-CoA (R02255, EC 6.2.1.12). Catalysed by 4-coumarate--CoA ligase: 114164834, 114168342, 114170494, 114173039, 4CL3, 114177343, 114177449, 114177559, 114182425, 114182486, 114185049, 114185517, ACOS5, 114196041.
Cinnamoyl-CoA <=> p-Coumaroyl-CoA. Cinnamoyl-CoA + [Reduced NADPH---hemoprotein reductase] + Oxygen <=> p-Coumaroyl-CoA + [Oxidized NADPH---hemoprotein reductase] + H2O (R08815, EC 1.14.14.91). Catalysed by trans-cinnamate 4-monooxygenase: 114187493, 114189889, 114193905.
p-Coumaroyl-CoA <=> p-Coumaroyl quinic acid. p-Coumaroyl-CoA + Quinate <=> CoA + p-Coumaroyl quinic acid (R07432, EC 2.3.1.133). Catalysed by shikimate O-hydroxycinnamoyltransferase: 114163969, 114165158, 114165189, 114165191, 114167094, 114176021, 114177503, 114178886, 114178887, 114179972, 114181075, GLC, 114184832, 114185566, 114185954, 114186815, 114186979, 114187064, 114187412, 114187506, 114187552, 114187600, 114187617, 114187628, 114187632, 114188972, 114188979.
p-Coumaroyl quinic acid <=> Chlorogenate. p-Coumaroyl quinic acid + [Reduced NADPH---hemoprotein reductase] + Oxygen <=> Chlorogenate + [Oxidized NADPH---hemoprotein reductase] + H2O (R04342, EC 1.14.14.96). Catalysed by 5-O-(4-coumaroyl)-D-quinate 3'-monooxygenase: CYP98A3.
Caffeoyl-CoA <=> Chlorogenate. Caffeoyl-CoA + Quinate <=> CoA + Chlorogenate (R01945, EC 2.3.1.133). Catalysed by shikimate O-hydroxycinnamoyltransferase: 114163969, 114165158, 114165189, 114165191, 114167094, 114176021, 114177503, 114178886, 114178887, 114179972, 114181075, GLC, 114184832, 114185566, 114185954, 114186815, 114186979, 114187064, 114187412, 114187506, 114187552, 114187600, 114187617, 114187628, 114187632, 114188972, 114188979.
Caffeoyl-CoA <=> Eriodictyol chalcone. Caffeoyl-CoA + 3 Malonyl-CoA <=> Eriodictyol chalcone + 4 CoA + 3 CO2 (R07988, EC 2.3.1.74). Catalysed by chalcone synthase: 114164804, 114168795, 114168796, 114169233, 114170449, 114173395, CHS, 114173397, 114173398, 114173399, 114173400, 114173536, 114175142, 114187056, 114187259, 114190241, 114195889.
Very-long-chain acyl-CoA + Malonyl-CoA <=> Very-long-chain 3-oxoacyl-CoA. Very-long-chain acyl-CoA + Malonyl-CoA <=> Very-long-chain 3-oxoacyl-CoA + CO2 + CoA (R10825, EC 2.3.1.199). Catalysed by 3-ketoacyl-CoA synthase: 114163245, 114163972, 114164069, KCS21 (114164645), KCS3 (114168995), 114169318, 114178266, 114181562, 114184116, KCS7 (114188635), 114189075, 114189901, 114190894, 114191811, 114191865, 114192220, 114192473, KCS4 (114193995), KCS10 (114195840).
Malonyl-CoA <=> Dodecanoyl-[acyl-carrier protein]. Malonyl-CoA + Acetyl-CoA <=> Dodecanoyl-[acyl-carrier protein] (R11671). Catalysed by 3-oxoacyl-[acyl-carrier protein] reductase: 114162829, 114179958, 114181982; enoyl-[acyl-carrier protein] reductase I: MOD1 (114169731); [acyl-carrier-protein] S-malonyltransferase: EMB3147.
4-Hydroxybenzoate + all-trans-Nonaprenyl diphosphate <=> 3-Nonaprenyl-4-hydroxybenzoate. all-trans-Nonaprenyl diphosphate + 4-Hydroxybenzoate <=> Diphosphate + 3-Nonaprenyl-4-hydroxybenzoate (R07273, EC 2.5.1.39). Catalysed by 4-hydroxybenzoate polyprenyltransferase: PPT1.
(9Z,12Z,15Z)-Octadecatrienoic acid <=> 9(S)-HPOT. (9Z,12Z,15Z)-Octadecatrienoic acid + Oxygen <=> 9(S)-HPOT (R07864, EC 1.13.11.12). Catalysed by lipoxygenase: 114164525, LOX3, 114166515, 114169189, 114177409, LOX6, 114187243, 114188618.
9(S)-HPOT <=> 9,10-EOT. 9(S)-HPOT <=> 9,10-EOT + H2O (R07865, EC 4.2.1.92). Catalysed by hydroperoxide dehydratase: 114162110, 114167336, 114169762, 114190934, AOS.
9(S)-HPOT <=> 3,6-Nonadienal + 9-Oxononanoic acid. 9(S)-HPOT <=> 9-Oxononanoic acid + 3,6-Nonadienal (R07868). Catalysed by hydroperoxide lyase: HPL1 (114185596).
(9Z,12Z,15Z)-Octadecatrienoic acid <=> 2(R)-HPOT. (9Z,12Z,15Z)-Octadecatrienoic acid + Oxygen <=> 2(R)-HPOT (R12775, EC 1.13.11.92). Catalysed by fatty acid alpha-dioxygenase: DOX1 (114180384), 114180911, 114181682, 114182677.
13(S)-HPOT <=> 3-Hexenal + 12-Oxo-9(Z)-dodecenoic acid. 13(S)-HPOT <=> 12-Oxo-9(Z)-dodecenoic acid + 3-Hexenal (R07870). Catalysed by hydroperoxide lyase: HPL1.
3-Hexenal <=> 3-Hexenol. 3-Hexenal + NADH + H+ <=> 3-Hexenol + NAD+ (R10783, EC 1.1.1.1). Catalysed by alcohol dehydrogenase class-P: ADH1 (114164576), 114164787, 114193351, 114194697.
Mandelonitrile <=> Hydrogen cyanide. Mandelonitrile <=> Hydrogen cyanide + Benzaldehyde (R01767, EC 4.1.2.10). Catalysed by (R)-mandelonitrile lyase: 114165905.
L-Cysteine + Hydrogen cyanide <=> 3-Cyano-L-alanine. L-Cysteine + Hydrogen cyanide <=> Hydrogen sulfide + 3-Cyano-L-alanine (R03524, EC 4.4.1.9). Catalysed by L-3-cyanoalanine synthase/ cysteine synthase: CYSC1.
3-Cyano-L-alanine <=> L-Aspartate. 3-Cyano-L-alanine + 2 H2O <=> L-Aspartate + Ammonia (R00486, EC 3.5.5.4). Catalysed by beta-cyano-L-alanine hydratase/nitrilase: 114168387.

This pathway is Biosynthesis of secondary metabolites - Vigna unguiculata (cowpea).
KEGG pathway vun01110
